# Chloroalkane and chloroalkene degradation - Cellvibrio sp. PSBB023
KEGG pathway ceb00625
Organism: Cellvibrio sp. PSBB023 (Prokaryotes > Bacteria > other Gammaproteobacteria > Cellvibrio)
Derived from the reference map by orthology, which does not show that the pathway is active here.
Class: Metabolism > Xenobiotics biodegradation and metabolism

## Reactions
- trans-3-Chloro-2-propene-1-ol => trans-3-Chloroallyl aldehyde. trans-3-Chloro-2-propene-1-ol + NAD+ <=> trans-3-Chloroallyl aldehyde + NADH + H+ (R05233, EC 1.1.1.1). Catalysed by S-(hydroxymethyl)glutathione dehydrogenase / alcohol dehydrogenase: B0D95_16495.
- cis-3-Chloro-2-propene-1-ol => cis-3-Chloroallyl aldehyde. cis-3-Chloro-2-propene-1-ol + NAD+ <=> cis-3-Chloroallyl aldehyde + NADH + H+ (R05234, EC 1.1.1.1). Catalysed by S-(hydroxymethyl)glutathione dehydrogenase / alcohol dehydrogenase: B0D95_16495.
